A KEGG organism pathway
Organism: Alkalihalobacillus sp. AL-G (Prokaryotes > Bacteria > Bacilli > Alkalihalobacillus)
Genes are placed on KEGG's reference pathway by orthology. The organism may not use every step.
Only part of this genome's gene assignments is listed here.

Genes
icd (MOJ78_15165): isocitrate dehydrogenase [K00031; EC 1.1.1.42]
katA (MOJ78_17530): catalase [K03781; EC 1.11.1.6]
MOJ78_15855: superoxide dismutase family protein [K04565; EC 1.15.1.1]

This pathway is Peroxisome - Alkalihalobacillus sp. AL-G.
KEGG pathway alkg04146
Class: Cellular Processes > Transport and catabolism
